output_orthofinder_from_ec042 (PaulineGHG/aucomana): glycogen biosynthesis III (from alpha-maltose 1-phosphate)
Organism: an organism or community that the file does not name
3 reactions and 3 genes.

- α-D-glucopyranose 1-phosphate <=> D-glucopyranose 6-phosphate in the cytosol. phosphoglucomutase, encoded by UTI89_C0693.
- a (1→4)-α-D-glucan => a GlgE-glycogen in the cytosol. 1,4-alpha-glucan branching enzyme, encoded by UTI89_C3941.
- α,α-trehalose 6-phosphate + H2O => α,α-trehalose + phosphate in the cytosol. trehalose phosphatase, encoded by UTI89_C2098.